One subsystem of Swainston2016 - Reconstruction of human metabolic network (Recon 2.2) (WalhoutLab/eFPA), a genome-scale metabolic model of an organism or community that the file does not name: 1472 reactions and 242 genes (part 7 of 11).

- L-homoserine [extracellular space] + L-isoleucine [cytoplasm] <-> L-homoserine [cytoplasm] + L-isoleucine [extracellular space]. Amino Acid-Polyamine-Organocation (APC) TCDB:2.A.3.8.1, encoded by HGNC:11063.
- L-homoserine [cytoplasm] + sodium(1+) [extracellular space] + L-serine [extracellular space] -> L-homoserine [extracellular space] + sodium(1+) [cytoplasm] + L-serine [cytoplasm]. Y+LAT2 Utilized transport, encoded by HGNC:11064.
- L-homoserine [extracellular space] + sodium(1+) [extracellular space] + L-serine [cytoplasm] -> L-homoserine [cytoplasm] + sodium(1+) [cytoplasm] + L-serine [extracellular space]. Y+LAT2 Utilized transport, encoded by HGNC:11064.
- L-homoserine [cytoplasm] + L-methionine [extracellular space] + sodium(1+) [extracellular space] -> L-homoserine [extracellular space] + L-methionine [cytoplasm] + sodium(1+) [cytoplasm]. Y+LAT2 Utilized transport, encoded by HGNC:11064.
- L-homoserine [extracellular space] + L-methionine [cytoplasm] + sodium(1+) [extracellular space] -> L-homoserine [cytoplasm] + L-methionine [extracellular space] + sodium(1+) [cytoplasm]. Y+LAT2 Utilized transport, encoded by HGNC:11064.
- L-homoserine [cytoplasm] + sodium(1+) [extracellular space] + L-tryptophan [extracellular space] -> L-homoserine [extracellular space] + sodium(1+) [cytoplasm] + L-tryptophan [cytoplasm]. Y+LAT2 Utilized transport, encoded by HGNC:11064.
- L-homoserine [extracellular space] + sodium(1+) [extracellular space] + L-tryptophan [cytoplasm] -> L-homoserine [cytoplasm] + sodium(1+) [cytoplasm] + L-tryptophan [extracellular space]. Y+LAT2 Utilized transport, encoded by HGNC:11064.
- L-homoserine [cytoplasm] + sodium(1+) [extracellular space] + L-phenylalanine [extracellular space] -> L-homoserine [extracellular space] + sodium(1+) [cytoplasm] + L-phenylalanine [cytoplasm]. Y+LAT2 Utilized transport, encoded by HGNC:11064.
- L-homoserine [extracellular space] + sodium(1+) [extracellular space] + L-phenylalanine [cytoplasm] -> L-homoserine [cytoplasm] + sodium(1+) [cytoplasm] + L-phenylalanine [extracellular space]. Y+LAT2 Utilized transport, encoded by HGNC:11064.
- L-homoserine [cytoplasm] + sodium(1+) [extracellular space] + L-tyrosine [extracellular space] -> L-homoserine [extracellular space] + sodium(1+) [cytoplasm] + L-tyrosine [cytoplasm]. Y+LAT2 Utilized transport, encoded by HGNC:11064.
- L-homoserine [extracellular space] + sodium(1+) [extracellular space] + L-tyrosine [cytoplasm] -> L-homoserine [cytoplasm] + sodium(1+) [cytoplasm] + L-tyrosine [extracellular space]. Y+LAT2 Utilized transport, encoded by HGNC:11064.
- L-homoserine [cytoplasm] + L-leucine [extracellular space] + sodium(1+) [extracellular space] -> L-homoserine [extracellular space] + L-leucine [cytoplasm] + sodium(1+) [cytoplasm]. Y+LAT2 Utilized transport, encoded by HGNC:11064.
- L-homoserine [extracellular space] + L-leucine [cytoplasm] + sodium(1+) [extracellular space] -> L-homoserine [cytoplasm] + L-leucine [extracellular space] + sodium(1+) [cytoplasm]. Y+LAT2 Utilized transport, encoded by HGNC:11064.
- L-homoserine [cytoplasm] + sodium(1+) [extracellular space] + L-proline [extracellular space] -> L-homoserine [extracellular space] + sodium(1+) [cytoplasm] + L-proline [cytoplasm]. Y+LAT2 Utilized transport, encoded by HGNC:11064.
- L-homoserine [extracellular space] + sodium(1+) [extracellular space] + L-proline [cytoplasm] -> L-homoserine [cytoplasm] + sodium(1+) [cytoplasm] + L-proline [extracellular space]. Y+LAT2 Utilized transport, encoded by HGNC:11064.
- L-homoserine [cytoplasm] + sodium(1+) [extracellular space] + L-valine [extracellular space] -> L-homoserine [extracellular space] + sodium(1+) [cytoplasm] + L-valine [cytoplasm]. Y+LAT2 Utilized transport, encoded by HGNC:11064.
- L-homoserine [extracellular space] + sodium(1+) [extracellular space] + L-valine [cytoplasm] -> L-homoserine [cytoplasm] + sodium(1+) [cytoplasm] + L-valine [extracellular space]. Y+LAT2 Utilized transport, encoded by HGNC:11064.
- L-homoserine [cytoplasm] + sodium(1+) [extracellular space] + L-threonine [extracellular space] -> L-homoserine [extracellular space] + sodium(1+) [cytoplasm] + L-threonine [cytoplasm]. Y+LAT2 Utilized transport, encoded by HGNC:11064.
- L-homoserine [extracellular space] + sodium(1+) [extracellular space] + L-threonine [cytoplasm] -> L-homoserine [cytoplasm] + sodium(1+) [cytoplasm] + L-threonine [extracellular space]. Y+LAT2 Utilized transport, encoded by HGNC:11064.
- L-homoserine [cytoplasm] + L-isoleucine [extracellular space] + sodium(1+) [extracellular space] -> L-homoserine [extracellular space] + L-isoleucine [cytoplasm] + sodium(1+) [cytoplasm]. Y+LAT2 Utilized transport, encoded by HGNC:11064.
- L-homoserine [extracellular space] + L-isoleucine [cytoplasm] + sodium(1+) [extracellular space] -> L-homoserine [cytoplasm] + L-isoleucine [extracellular space] + sodium(1+) [cytoplasm]. Y+LAT2 Utilized transport, encoded by HGNC:11064.
- L-homoserine [cytoplasm] + L-lysinium(1+) [extracellular space] -> L-homoserine [extracellular space] + L-lysinium(1+) [cytoplasm]. Amino Acid-Polyamine-Organocation (APC) TCDB:2.A.3.8.15, encoded by HGNC:11067.
- L-homoserine [extracellular space] + L-lysinium(1+) [cytoplasm] + sodium(1+) [extracellular space] -> L-homoserine [cytoplasm] + L-lysinium(1+) [extracellular space] + sodium(1+) [cytoplasm]. Y+LAT2 Utilized transport, encoded by HGNC:11064.
- L-homoserine [cytoplasm] + ornithine [extracellular space] -> L-homoserine [extracellular space] + ornithine [cytoplasm]. Amino Acid-Polyamine-Organocation (APC) TCDB:2.A.3.8.15, encoded by HGNC:11067.
- L-homoserine [extracellular space] + sodium(1+) [extracellular space] + ornithine [cytoplasm] -> L-homoserine [cytoplasm] + sodium(1+) [cytoplasm] + ornithine [extracellular space]. Y+LAT2 Utilized transport, encoded by HGNC:11064.
- L-histidine [extracellular space] + L-homoserine [cytoplasm] -> L-histidine [cytoplasm] + L-homoserine [extracellular space]. Amino Acid-Polyamine-Organocation (APC) TCDB:2.A.3.8.15, encoded by HGNC:11067.
- glycine [extracellular space] + L-histidine [cytoplasm] + sodium(1+) [extracellular space] -> glycine [cytoplasm] + L-histidine [extracellular space] + sodium(1+) [cytoplasm]. Y+LAT2 Utilized transport, encoded by HGNC:11064.
- L-histidine [extracellular space] + L-serine [cytoplasm] -> L-histidine [cytoplasm] + L-serine [extracellular space]. Amino Acid-Polyamine-Organocation (APC) TCDB:2.A.3.8.15, encoded by HGNC:11067.
- L-histidine [cytoplasm] + sodium(1+) [extracellular space] + L-serine [extracellular space] -> L-histidine [extracellular space] + sodium(1+) [cytoplasm] + L-serine [cytoplasm]. Y+LAT2 Utilized transport, encoded by HGNC:11064.
- L-histidine [extracellular space] + L-methionine [cytoplasm] -> L-histidine [cytoplasm] + L-methionine [extracellular space]. Amino Acid-Polyamine-Organocation (APC) TCDB:2.A.3.8.15, encoded by HGNC:11067.
- L-histidine [cytoplasm] + L-methionine [extracellular space] + sodium(1+) [extracellular space] -> L-histidine [extracellular space] + L-methionine [cytoplasm] + sodium(1+) [cytoplasm]. Y+LAT2 Utilized transport, encoded by HGNC:11064.
- L-histidine [extracellular space] + L-tryptophan [cytoplasm] -> L-histidine [cytoplasm] + L-tryptophan [extracellular space]. Amino Acid-Polyamine-Organocation (APC) TCDB:2.A.3.8.15, encoded by HGNC:11067.
- L-histidine [cytoplasm] + sodium(1+) [extracellular space] + L-tryptophan [extracellular space] -> L-histidine [extracellular space] + sodium(1+) [cytoplasm] + L-tryptophan [cytoplasm]. Y+LAT2 Utilized transport, encoded by HGNC:11064.
- L-histidine [extracellular space] + L-phenylalanine [cytoplasm] -> L-histidine [cytoplasm] + L-phenylalanine [extracellular space]. Amino Acid-Polyamine-Organocation (APC) TCDB:2.A.3.8.15, encoded by HGNC:11067.
- L-histidine [cytoplasm] + sodium(1+) [extracellular space] + L-phenylalanine [extracellular space] -> L-histidine [extracellular space] + sodium(1+) [cytoplasm] + L-phenylalanine [cytoplasm]. Y+LAT2 Utilized transport, encoded by HGNC:11064.
- L-histidine [extracellular space] + L-tyrosine [cytoplasm] -> L-histidine [cytoplasm] + L-tyrosine [extracellular space]. Amino Acid-Polyamine-Organocation (APC) TCDB:2.A.3.8.15, encoded by HGNC:11067.
- L-histidine [cytoplasm] + sodium(1+) [extracellular space] + L-tyrosine [extracellular space] -> L-histidine [extracellular space] + sodium(1+) [cytoplasm] + L-tyrosine [cytoplasm]. Y+LAT2 Utilized transport, encoded by HGNC:11064.
- L-histidine [extracellular space] + L-leucine [cytoplasm] -> L-histidine [cytoplasm] + L-leucine [extracellular space]. Amino Acid-Polyamine-Organocation (APC) TCDB:2.A.3.8.15, encoded by HGNC:11067.
- L-histidine [cytoplasm] + L-leucine [extracellular space] + sodium(1+) [extracellular space] -> L-histidine [extracellular space] + L-leucine [cytoplasm] + sodium(1+) [cytoplasm]. Y+LAT2 Utilized transport, encoded by HGNC:11064.
- L-histidine [extracellular space] + L-proline [cytoplasm] -> L-histidine [cytoplasm] + L-proline [extracellular space]. Amino Acid-Polyamine-Organocation (APC) TCDB:2.A.3.8.15, encoded by HGNC:11067.
- L-histidine [cytoplasm] + sodium(1+) [extracellular space] + L-proline [extracellular space] -> L-histidine [extracellular space] + sodium(1+) [cytoplasm] + L-proline [cytoplasm]. Y+LAT2 Utilized transport, encoded by HGNC:11064.
- L-histidine [extracellular space] + L-valine [cytoplasm] -> L-histidine [cytoplasm] + L-valine [extracellular space]. Amino Acid-Polyamine-Organocation (APC) TCDB:2.A.3.8.15, encoded by HGNC:11067.
- L-histidine [cytoplasm] + sodium(1+) [extracellular space] + L-valine [extracellular space] -> L-histidine [extracellular space] + sodium(1+) [cytoplasm] + L-valine [cytoplasm]. Y+LAT2 Utilized transport, encoded by HGNC:11064.
- L-histidine [extracellular space] + L-threonine [cytoplasm] -> L-histidine [cytoplasm] + L-threonine [extracellular space]. Amino Acid-Polyamine-Organocation (APC) TCDB:2.A.3.8.15, encoded by HGNC:11067.
- L-histidine [cytoplasm] + sodium(1+) [extracellular space] + L-threonine [extracellular space] -> L-histidine [extracellular space] + sodium(1+) [cytoplasm] + L-threonine [cytoplasm]. Y+LAT2 Utilized transport, encoded by HGNC:11064.
- L-histidine [extracellular space] + L-isoleucine [cytoplasm] -> L-histidine [cytoplasm] + L-isoleucine [extracellular space]. Amino Acid-Polyamine-Organocation (APC) TCDB:2.A.3.8.15, encoded by HGNC:11067.
- L-histidine [cytoplasm] + L-homoserine [extracellular space] + sodium(1+) [extracellular space] -> L-histidine [extracellular space] + L-homoserine [cytoplasm] + sodium(1+) [cytoplasm]. Y+LAT2 Utilized transport, encoded by HGNC:11064.
- L-homoserine [extracellular space] <-> L-homoserine [cytoplasm]. Major Facilitator(MFS) TCDB:2.A.1.44.1, encoded by HGNC:9225.
- sodium(1+) [cytoplasm] + ammonium [extracellular space] <-> sodium(1+) [extracellular space] + ammonium [cytoplasm]. sodium/ammonium proton antiporter, encoded by HGNC:11071 or HGNC:11072 or HGNC:11073.
- ATP(4-) [cytoplasm] + H2O [cytoplasm] + Lipoate [extracellular space] + sodium(1+) [extracellular space] -> ADP(3-) [cytoplasm] + H+ [cytoplasm] + Lipoate [cytoplasm] + sodium(1+) [cytoplasm] + phosphate [cytoplasm]. Lipoate transport via sodium symport, encoded by HGNC:11041. NOTES: _01-25-05 based on Wang et al., JBC, 1999,1 274(21), 14875-14888. IT 03-07-05:replaced IT: now based on  Balamurugan et al, 2005, Am J Physiol Renal Physiol, 288, F823-831,2005
- 2 sodium(1+) [extracellular space] + noradrenaline [extracellular space] <-> 2 sodium(1+) [cytoplasm] + noradrenaline [cytoplasm]. Norepinephrine reversible transport in via sodium symport (1:2), encoded by HGNC:11048 or HGNC:11049.
- 3 sodium(1+) [extracellular space] + phosphate [extracellular space] <-> 3 sodium(1+) [cytoplasm] + phosphate [cytoplasm]. phosphate transport in/out via three Na+ symporter, encoded by HGNC:10932 or HGNC:10931 or HGNC:10930 or HGNC:10929 or HGNC:11019 or HGNC:11020. NOTES: Merged GPRs from PIt7 and PIt7r. May 2011 IT
- 3 sodium(1+) [extracellular space] + selenate [extracellular space] <-> 3 sodium(1+) [cytoplasm] + selenate [cytoplasm]. selenate transport via sodium symport, encoded by HGNC:10916.
- H+ [cytoplasm] + 2 sodium(1+) [extracellular space] + L-serine [extracellular space] <-> H+ [extracellular space] + 2 sodium(1+) [cytoplasm] + L-serine [cytoplasm]. Serine transport (Na, H coupled), encoded by HGNC:18070. PMID 12845534. NOTES: SAB based on PMID 12845534
- 2 sodium(1+) [extracellular space] + sulfate [extracellular space] <-> 2 sodium(1+) [cytoplasm] + sulfate [cytoplasm]. sulfate transport via sodium symport, encoded by HGNC:15827.
- 2 potassium(1+) [cytoplasm] + 2 sodium(1+) [extracellular space] + serotonin(1+) [extracellular space] <-> 2 potassium(1+) [extracellular space] + 2 sodium(1+) [cytoplasm] + serotonin(1+) [cytoplasm]. Seratonin reversible transport in via sodium symport/potassium antiport (1:2), encoded by HGNC:11050.
- H+ [cytoplasm] + potassium(1+) [extracellular space] <-> H+ [extracellular space] + potassium(1+) [cytoplasm]. KHte, no gene assigned.
- potassium(1+) [cytoplasm] -> potassium(1+) [extracellular space]. transport of potassium, encoded by (HGNC:59 and HGNC:6257) or (HGNC:59 and HGNC:6269) or (HGNC:60 and HGNC:6257) or (HGNC:60 and HGNC:6269). NOTES: Functional KATP channels are octomeric protein structures composed of four Kir6.x subunits that form the channel pore, surrounded by four sulfonylurea receptors (SURs) that regulate the channel pore activity. Unlike traditional ABC transporters, the SUR
- 2 sodium(1+) [extracellular space] + succinate(2-) [extracellular space] <-> 2 sodium(1+) [cytoplasm] + succinate(2-) [cytoplasm]. succinate transport via sodium symport, encoded by HGNC:10917.
- 2 sodium(1+) [extracellular space] + taurine [extracellular space] <-> 2 sodium(1+) [cytoplasm] + taurine [cytoplasm]. taurine transport (sodium symport) (2:1), encoded by HGNC:11052.
- 3 sodium(1+) [extracellular space] + thiosulfate(2-) [extracellular space] <-> 3 sodium(1+) [cytoplasm] + thiosulfate(2-) [cytoplasm]. thiosulfate transport via sodium symport, encoded by HGNC:10916.
- sodium(1+) [extracellular space] + pantothenic acid [extracellular space] <-> sodium(1+) [cytoplasm] + pantothenic acid [cytoplasm]. Active transport, no gene assigned.
- 1.5 sodium(1+) [extracellular space] + phosphate [extracellular space] <-> 1.5 sodium(1+) [cytoplasm] + phosphate [cytoplasm]. phosphate transport in/out via Na+ symporter, encoded by HGNC:10946 or HGNC:10947.
- 2 sodium(1+) [extracellular space] + phosphate [extracellular space] <-> 2 sodium(1+) [cytoplasm] + phosphate [cytoplasm]. phosphate transport in/out via two Na+ symporter, encoded by HGNC:20305.
- 2 sodium(1+) [extracellular space] + L-proline [extracellular space] <-> 2 sodium(1+) [cytoplasm] + L-proline [cytoplasm]. Proline transport (sodium symport) (2:1), encoded by HGNC:11054.
- 5-oxoprolinate [extracellular space] + 2 sodium(1+) [extracellular space] <-> 5-oxoprolinate [cytoplasm] + 2 sodium(1+) [cytoplasm]. Transport of 5-oxoprolinate, no gene assigned.
- NAD(1-) + L-proline -> 1-pyrroline-5-carboxylate + 2 H+ + NADH(2-) in the cytoplasm. L-ProlineNAD+ 5-oxidoreductase (EC 1.5.1.2), encoded by HGNC:17325.
- H+ [extracellular space] + L-proline [extracellular space] <-> H+ [cytoplasm] + L-proline [cytoplasm]. L-proline reversible transport via proton symport, encoded by HGNC:18761 or HGNC:18762. NOTES: PROt2r rxn in recon 1 needs to be modified for GPR. proton coupled symport transport. PAT2 expressed in kidney, muscles, heart, transports glycine, alanine, proline.
- L-proline [cytoplasm] + L-serine [extracellular space] <-> L-proline [extracellular space] + L-serine [cytoplasm]. Amino Acid-Polyamine-Organocation (APC) TCDB:2.A.3.8.1, encoded by HGNC:11063.
- L-methionine [extracellular space] + L-proline [cytoplasm] <-> L-methionine [cytoplasm] + L-proline [extracellular space]. Amino Acid-Polyamine-Organocation (APC) TCDB:2.A.3.8.1, encoded by HGNC:11063.
- L-methionine [extracellular space] <-> L-methionine [cytoplasm]. L-methionine transport via diffusion (extracellular to cytosol), encoded by HGNC:23087 or HGNC:9225.
- L-methionine [cytoplasm] + L-serine [extracellular space] <-> L-methionine [extracellular space] + L-serine [cytoplasm]. Amino Acid-Polyamine-Organocation (APC) TCDB:2.A.3.8.1, encoded by HGNC:11063.
- L-methionine [extracellular space] + L-tryptophan [cytoplasm] <-> L-methionine [cytoplasm] + L-tryptophan [extracellular space]. Amino Acid-Polyamine-Organocation (APC) TCDB:2.A.3.8.1, encoded by HGNC:11063.
- L-methionine [extracellular space] + L-phenylalanine [cytoplasm] <-> L-methionine [cytoplasm] + L-phenylalanine [extracellular space]. Amino Acid-Polyamine-Organocation (APC) TCDB:2.A.3.8.1, encoded by HGNC:11063.
- L-methionine [extracellular space] + L-tyrosine [cytoplasm] <-> L-methionine [cytoplasm] + L-tyrosine [extracellular space]. Amino Acid-Polyamine-Organocation (APC) TCDB:2.A.3.8.1, encoded by HGNC:11063.
- L-methionine [extracellular space] + L-valine [cytoplasm] <-> L-methionine [cytoplasm] + L-valine [extracellular space]. Amino Acid-Polyamine-Organocation (APC) TCDB:2.A.3.8.1, encoded by HGNC:11063.
- L-methionine [extracellular space] + L-threonine [cytoplasm] <-> L-methionine [cytoplasm] + L-threonine [extracellular space]. Amino Acid-Polyamine-Organocation (APC) TCDB:2.A.3.8.1, encoded by HGNC:11063.
- L-isoleucine [cytoplasm] + L-methionine [extracellular space] <-> L-isoleucine [extracellular space] + L-methionine [cytoplasm]. Amino Acid-Polyamine-Organocation (APC) TCDB:2.A.3.8.1, encoded by HGNC:11063.
- L-isoleucine [cytoplasm] + L-serine [extracellular space] <-> L-isoleucine [extracellular space] + L-serine [cytoplasm]. Amino Acid-Polyamine-Organocation (APC) TCDB:2.A.3.8.1, encoded by HGNC:11063.
- L-isoleucine [cytoplasm] + L-tryptophan [extracellular space] <-> L-isoleucine [extracellular space] + L-tryptophan [cytoplasm]. Amino Acid-Polyamine-Organocation (APC) TCDB:2.A.3.8.1, encoded by HGNC:11063 and HGNC:11026.
- L-isoleucine [cytoplasm] + L-tyrosine [extracellular space] <-> L-isoleucine [extracellular space] + L-tyrosine [cytoplasm]. Amino Acid-Polyamine-Organocation (APC) TCDB:2.A.3.8.1, encoded by HGNC:11063.
- L-isoleucine [cytoplasm] + L-proline [extracellular space] <-> L-isoleucine [extracellular space] + L-proline [cytoplasm]. Amino Acid-Polyamine-Organocation (APC) TCDB:2.A.3.8.1, encoded by HGNC:11063.
- L-isoleucine [cytoplasm] + L-valine [extracellular space] <-> L-isoleucine [extracellular space] + L-valine [cytoplasm]. Amino Acid-Polyamine-Organocation (APC) TCDB:2.A.3.8.1, encoded by HGNC:11063.
- L-isoleucine [cytoplasm] + L-threonine [extracellular space] <-> L-isoleucine [extracellular space] + L-threonine [cytoplasm]. Amino Acid-Polyamine-Organocation (APC) TCDB:2.A.3.8.1, encoded by HGNC:11063.
- L-isoleucine [extracellular space] + sodium(1+) [extracellular space] + L-serine [cytoplasm] -> L-isoleucine [cytoplasm] + sodium(1+) [cytoplasm] + L-serine [extracellular space]. Y+LAT2 Utilized transport, encoded by HGNC:11064.
- L-isoleucine [cytoplasm] + sodium(1+) [extracellular space] + L-serine [extracellular space] -> L-isoleucine [extracellular space] + sodium(1+) [cytoplasm] + L-serine [cytoplasm]. Y+LAT2 Utilized transport, encoded by HGNC:11064.
- L-isoleucine [extracellular space] + L-methionine [cytoplasm] + sodium(1+) [extracellular space] -> L-isoleucine [cytoplasm] + L-methionine [extracellular space] + sodium(1+) [cytoplasm]. Y+LAT2 Utilized transport, encoded by HGNC:11064.
- L-isoleucine [cytoplasm] + L-methionine [extracellular space] + sodium(1+) [extracellular space] -> L-isoleucine [extracellular space] + L-methionine [cytoplasm] + sodium(1+) [cytoplasm]. Y+LAT2 Utilized transport, encoded by HGNC:11064.
- L-isoleucine [extracellular space] + sodium(1+) [extracellular space] + L-tryptophan [cytoplasm] -> L-isoleucine [cytoplasm] + sodium(1+) [cytoplasm] + L-tryptophan [extracellular space]. Y+LAT2 Utilized transport, encoded by HGNC:11064.
- L-isoleucine [cytoplasm] + sodium(1+) [extracellular space] + L-tryptophan [extracellular space] -> L-isoleucine [extracellular space] + sodium(1+) [cytoplasm] + L-tryptophan [cytoplasm]. Y+LAT2 Utilized transport, encoded by HGNC:11064.
- L-isoleucine [extracellular space] + sodium(1+) [extracellular space] + L-phenylalanine [cytoplasm] -> L-isoleucine [cytoplasm] + sodium(1+) [cytoplasm] + L-phenylalanine [extracellular space]. Y+LAT2 Utilized transport, encoded by HGNC:11064.
- L-isoleucine [cytoplasm] + sodium(1+) [extracellular space] + L-phenylalanine [extracellular space] -> L-isoleucine [extracellular space] + sodium(1+) [cytoplasm] + L-phenylalanine [cytoplasm]. Y+LAT2 Utilized transport, encoded by HGNC:11064.
- L-isoleucine [extracellular space] + sodium(1+) [extracellular space] + L-tyrosine [cytoplasm] -> L-isoleucine [cytoplasm] + sodium(1+) [cytoplasm] + L-tyrosine [extracellular space]. Y+LAT2 Utilized transport, encoded by HGNC:11064.
- L-isoleucine [cytoplasm] + sodium(1+) [extracellular space] + L-tyrosine [extracellular space] -> L-isoleucine [extracellular space] + sodium(1+) [cytoplasm] + L-tyrosine [cytoplasm]. Y+LAT2 Utilized transport, encoded by HGNC:11064.
- L-isoleucine [extracellular space] + L-leucine [cytoplasm] + sodium(1+) [extracellular space] -> L-isoleucine [cytoplasm] + L-leucine [extracellular space] + sodium(1+) [cytoplasm]. Y+LAT2 Utilized transport, encoded by HGNC:11064.
- L-isoleucine [cytoplasm] + L-leucine [extracellular space] + sodium(1+) [extracellular space] -> L-isoleucine [extracellular space] + L-leucine [cytoplasm] + sodium(1+) [cytoplasm]. Y+LAT2 Utilized transport, encoded by HGNC:11064.
- L-isoleucine [extracellular space] + sodium(1+) [extracellular space] + L-proline [cytoplasm] -> L-isoleucine [cytoplasm] + sodium(1+) [cytoplasm] + L-proline [extracellular space]. Y+LAT2 Utilized transport, encoded by HGNC:11064.
- L-isoleucine [cytoplasm] + sodium(1+) [extracellular space] + L-proline [extracellular space] -> L-isoleucine [extracellular space] + sodium(1+) [cytoplasm] + L-proline [cytoplasm]. Y+LAT2 Utilized transport, encoded by HGNC:11064.
- L-isoleucine [extracellular space] + sodium(1+) [extracellular space] + L-valine [cytoplasm] -> L-isoleucine [cytoplasm] + sodium(1+) [cytoplasm] + L-valine [extracellular space]. Y+LAT2 Utilized transport, encoded by HGNC:11064.
- L-isoleucine [cytoplasm] + sodium(1+) [extracellular space] + L-valine [extracellular space] -> L-isoleucine [extracellular space] + sodium(1+) [cytoplasm] + L-valine [cytoplasm]. Y+LAT2 Utilized transport, encoded by HGNC:11064.
- L-isoleucine [extracellular space] + sodium(1+) [extracellular space] + L-threonine [cytoplasm] -> L-isoleucine [cytoplasm] + sodium(1+) [cytoplasm] + L-threonine [extracellular space]. Y+LAT2 Utilized transport, encoded by HGNC:11064.
- L-isoleucine [cytoplasm] + sodium(1+) [extracellular space] + L-threonine [extracellular space] -> L-isoleucine [extracellular space] + sodium(1+) [cytoplasm] + L-threonine [cytoplasm]. Y+LAT2 Utilized transport, encoded by HGNC:11064.
- L-isoleucine [extracellular space] + L-lysinium(1+) [cytoplasm] + sodium(1+) [extracellular space] -> L-isoleucine [cytoplasm] + L-lysinium(1+) [extracellular space] + sodium(1+) [cytoplasm]. Y+LAT2 Utilized transport, encoded by HGNC:11064.
- L-isoleucine [cytoplasm] + L-lysinium(1+) [extracellular space] -> L-isoleucine [extracellular space] + L-lysinium(1+) [cytoplasm]. Amino Acid-Polyamine-Organocation (APC) TCDB:2.A.3.8.15, encoded by HGNC:11067.
- L-isoleucine [extracellular space] + sodium(1+) [extracellular space] + ornithine [cytoplasm] -> L-isoleucine [cytoplasm] + sodium(1+) [cytoplasm] + ornithine [extracellular space]. Y+LAT2 Utilized transport, encoded by HGNC:11064.
- L-isoleucine [cytoplasm] + ornithine [extracellular space] -> L-isoleucine [extracellular space] + ornithine [cytoplasm]. Amino Acid-Polyamine-Organocation (APC) TCDB:2.A.3.8.15, encoded by HGNC:11067.
- L-histidine [cytoplasm] + L-isoleucine [extracellular space] + sodium(1+) [extracellular space] -> L-histidine [extracellular space] + L-isoleucine [cytoplasm] + sodium(1+) [cytoplasm]. Y+LAT2 Utilized transport, encoded by HGNC:11064.
- chloride [extracellular space] + L-isoleucine [extracellular space] + 2 sodium(1+) [extracellular space] -> chloride [cytoplasm] + L-isoleucine [cytoplasm] + 2 sodium(1+) [cytoplasm]. Transport of L-Isoleucine into the intestinal cells by ATB0 transporter, encoded by HGNC:11047. PMID 18195088. NOTES: ATB0 is both sodium and chloride coupled, with reaction stoichiometry 2Na+:1cl:1amino acid. The transporter is localted in the intestine, has a broad substrate specificity (both neutral and cationic amino acids), but is not involved in the transport of aspartate, glutamate and proline (PMID:18195088).
- L-isoleucine [extracellular space] + L-leucine [cytoplasm] -> L-isoleucine [cytoplasm] + L-leucine [extracellular space]. transport of L-Isoleucine by LAT1 in association with 4F2hc, across the apical surface of the memebranes., no gene assigned. PMID 10958334. NOTES: leucine is the only amino acid tested for efflux. Expressed in ovary, placenta, brain, spleen, testis, activated lymphocytes and some tumor cells. Functions as a antiport transport system (DOI 10.1016/j.cell.2009.01.02), requires heterodimerization with glycoprotein CD98 (Pflugers Arch-Eur J Physiol (2000) 440:503-512, DOI 10.1007/s004240000274, PMID: 10958334).
- L-leucine [cytoplasm] + L-serine [extracellular space] <-> L-leucine [extracellular space] + L-serine [cytoplasm]. Amino Acid-Polyamine-Organocation (APC) TCDB:2.A.3.8.1, encoded by HGNC:11063.
- L-leucine [cytoplasm] + L-tryptophan [extracellular space] <-> L-leucine [extracellular space] + L-tryptophan [cytoplasm]. Amino Acid-Polyamine-Organocation (APC) TCDB:2.A.3.8.1, encoded by HGNC:11063.
- L-leucine [cytoplasm] + L-tyrosine [extracellular space] <-> L-leucine [extracellular space] + L-tyrosine [cytoplasm]. Amino Acid-Polyamine-Organocation (APC) TCDB:2.A.3.8.1, encoded by HGNC:11063.
- L-leucine [extracellular space] + L-proline [cytoplasm] <-> L-leucine [cytoplasm] + L-proline [extracellular space]. Amino Acid-Polyamine-Organocation (APC) TCDB:2.A.3.8.1, encoded by HGNC:11063.
- L-leucine [extracellular space] + L-threonine [cytoplasm] <-> L-leucine [cytoplasm] + L-threonine [extracellular space]. Amino Acid-Polyamine-Organocation (APC) TCDB:2.A.3.8.1, encoded by HGNC:11063.
- L-leucine [cytoplasm] + sodium(1+) [extracellular space] + L-serine [extracellular space] -> L-leucine [extracellular space] + sodium(1+) [cytoplasm] + L-serine [cytoplasm]. Y+LAT2 Utilized transport, encoded by HGNC:11064.
- L-leucine [extracellular space] + sodium(1+) [extracellular space] + L-serine [cytoplasm] -> L-leucine [cytoplasm] + sodium(1+) [cytoplasm] + L-serine [extracellular space]. Y+LAT2 Utilized transport, encoded by HGNC:11064.
- L-leucine [cytoplasm] + L-methionine [extracellular space] + sodium(1+) [extracellular space] -> L-leucine [extracellular space] + L-methionine [cytoplasm] + sodium(1+) [cytoplasm]. Y+LAT2 Utilized transport, encoded by HGNC:11064.
- L-leucine [extracellular space] + L-methionine [cytoplasm] + sodium(1+) [extracellular space] -> L-leucine [cytoplasm] + L-methionine [extracellular space] + sodium(1+) [cytoplasm]. Y+LAT2 Utilized transport, encoded by HGNC:11064.
- L-leucine [cytoplasm] + sodium(1+) [extracellular space] + L-tryptophan [extracellular space] -> L-leucine [extracellular space] + sodium(1+) [cytoplasm] + L-tryptophan [cytoplasm]. Y+LAT2 Utilized transport, encoded by HGNC:11064.
- L-leucine [extracellular space] + sodium(1+) [extracellular space] + L-tryptophan [cytoplasm] -> L-leucine [cytoplasm] + sodium(1+) [cytoplasm] + L-tryptophan [extracellular space]. Y+LAT2 Utilized transport, encoded by HGNC:11064.
- L-leucine [cytoplasm] + sodium(1+) [extracellular space] + L-phenylalanine [extracellular space] -> L-leucine [extracellular space] + sodium(1+) [cytoplasm] + L-phenylalanine [cytoplasm]. Y+LAT2 Utilized transport, encoded by HGNC:11064.
- L-leucine [extracellular space] + sodium(1+) [extracellular space] + L-phenylalanine [cytoplasm] -> L-leucine [cytoplasm] + sodium(1+) [cytoplasm] + L-phenylalanine [extracellular space]. Y+LAT2 Utilized transport, encoded by HGNC:11064.
- L-leucine [cytoplasm] + sodium(1+) [extracellular space] + L-tyrosine [extracellular space] -> L-leucine [extracellular space] + sodium(1+) [cytoplasm] + L-tyrosine [cytoplasm]. Y+LAT2 Utilized transport, encoded by HGNC:11064.
- L-leucine [extracellular space] + sodium(1+) [extracellular space] + L-tyrosine [cytoplasm] -> L-leucine [cytoplasm] + sodium(1+) [cytoplasm] + L-tyrosine [extracellular space]. Y+LAT2 Utilized transport, encoded by HGNC:11064.
- L-leucine [cytoplasm] + sodium(1+) [extracellular space] + L-proline [extracellular space] -> L-leucine [extracellular space] + sodium(1+) [cytoplasm] + L-proline [cytoplasm]. Y+LAT2 Utilized transport, encoded by HGNC:11064.
- L-leucine [extracellular space] + sodium(1+) [extracellular space] + L-proline [cytoplasm] -> L-leucine [cytoplasm] + sodium(1+) [cytoplasm] + L-proline [extracellular space]. Y+LAT2 Utilized transport, encoded by HGNC:11064.
- L-leucine [cytoplasm] + sodium(1+) [extracellular space] + L-valine [extracellular space] -> L-leucine [extracellular space] + sodium(1+) [cytoplasm] + L-valine [cytoplasm]. Y+LAT2 Utilized transport, encoded by HGNC:11064.
- L-leucine [extracellular space] + sodium(1+) [extracellular space] + L-valine [cytoplasm] -> L-leucine [cytoplasm] + sodium(1+) [cytoplasm] + L-valine [extracellular space]. Y+LAT2 Utilized transport, encoded by HGNC:11064.
- L-leucine [cytoplasm] + sodium(1+) [extracellular space] + L-threonine [extracellular space] -> L-leucine [extracellular space] + sodium(1+) [cytoplasm] + L-threonine [cytoplasm]. Y+LAT2 Utilized transport, encoded by HGNC:11064.
- L-leucine [extracellular space] + sodium(1+) [extracellular space] + L-threonine [cytoplasm] -> L-leucine [cytoplasm] + sodium(1+) [cytoplasm] + L-threonine [extracellular space]. Y+LAT2 Utilized transport, encoded by HGNC:11064.
- L-leucine [cytoplasm] + L-lysinium(1+) [extracellular space] -> L-leucine [extracellular space] + L-lysinium(1+) [cytoplasm]. Amino Acid-Polyamine-Organocation (APC) TCDB:2.A.3.8.15, encoded by HGNC:11067.
- L-leucine [extracellular space] + L-lysinium(1+) [cytoplasm] + sodium(1+) [extracellular space] -> L-leucine [cytoplasm] + L-lysinium(1+) [extracellular space] + sodium(1+) [cytoplasm]. Y+LAT2 Utilized transport, encoded by HGNC:11064.
- L-dopa [extracellular space] + L-leucine [cytoplasm] -> L-dopa [cytoplasm] + L-leucine [extracellular space]. transport of 3,4-Dihydroxy-L-phenylalanine by LAT1 in association with 4F2hc, across the apical surface of the memebranes., no gene assigned. PMID 10958334. NOTES: leucine is the only amino acid tested for efflux. Expressed in ovary, placenta, brain, spleen, testis, activated lymphocytes and some tumor cells. Functions as a antiport transport system (DOI 10.1016/j.cell.2009.01.02), requires heterodimerization with glycoprotein CD98 (Pflugers Arch-Eur J Physiol (2000) 440:503-512, DOI 10.1007/s004240000274, PMID: 10958334).
- L-dopa [extracellular space] <-> L-dopa [cytoplasm]. 3,4-Dihydroxy-L-phenylalanine transport, encoded by HGNC:17027.
- L-leucine [extracellular space] + sodium(1+) [extracellular space] + ornithine [cytoplasm] -> L-leucine [cytoplasm] + sodium(1+) [cytoplasm] + ornithine [extracellular space]. Y+LAT2 Utilized transport, encoded by HGNC:11064.
- L-cystine [extracellular space] + L-leucine [cytoplasm] -> L-cystine [cytoplasm] + L-leucine [extracellular space]. transport of L-Cystine into the cell in exchange for L-Leucine by b0,+AT transporter at the apical surfaces of the membranes of small intestine and renal cells., encoded by HGNC:11025 and HGNC:11067. PMID 10958334. NOTES: sodium independant antiport transport system, exchanges di-basic amino acids into the cells and neutral amino acids out of the cell. Located on the apical surfaces of transporting epithelia. Cellular localization being small intestine, kidney (proximal tubule), lung, placenta, brain and thymus. Requires the heterodimerization with rBAT glycoprotein. (PMID: 10958334).
- chloride [extracellular space] + L-leucine [extracellular space] + 2 sodium(1+) [extracellular space] -> chloride [cytoplasm] + L-leucine [cytoplasm] + 2 sodium(1+) [cytoplasm]. Transport of L-Leucine into the intestinal cells by ATB0 transporter, encoded by HGNC:11047. PMID 18195088. NOTES: ATB0 is both sodium and chloride coupled, with reaction stoichiometry 2Na+:1cl:1amino acid. The transporter is localted in the intestine, has a broad substrate specificity (both neutral and cationic amino acids), but is not involved in the transport of aspartate, glutamate and proline (PMID:18195088).
- L-leucine [extracellular space] + L-phenylalanine [cytoplasm] <-> L-leucine [cytoplasm] + L-phenylalanine [extracellular space]. Transport of L-Leucine into the cell and efflux of L-Phenylalanine out of the cell by LAT2 on the basolateral surfaces of kidney and intestine., no gene assigned. NOTES: higer affinity for small neutral amino acids that LAT1, functions as exchanger (antiport system), at the basolateral surface of memebranes in transporting epithelia. Localized in the proximal tubule of kidney, small intestine. Lesser expression in ivary, placenta and brain. Heterodimerization with CD-98 for traficking of the complex to the mebrane. (Pflugers Arch-Eur J Physiol (2000) 440:503-512 DOI 10.1007/s00420000274). LAT2 carries both influx and efflux of phenylalanine, leucine and isoleucine, hence such reactions are reversible.
- L-leucine [cytoplasm] + ornithine [extracellular space] -> L-leucine [extracellular space] + ornithine [cytoplasm]. transport of L-Ornithine  into the cell in exchange for L-Leucine by b0,+AT transporter at the apical surfaces of the membranes of small intestine and renal cells., encoded by HGNC:11025 and HGNC:11067. PMID 10958334. NOTES: sodium independant antiport transport system, exchanges di-basic amino acids into the cells and neutral amino acids out of the cell. Located on the apical surfaces of transporting epithelia. Cellular localization being small intestine, kidney (proximal tubule), lung, placenta, brain and thymus. Requires the heterodimerization with rBAT glycoprotein. (PMID: 10958334).
- L-lysinium(1+) [extracellular space] + ornithine [cytoplasm] <-> L-lysinium(1+) [cytoplasm] + ornithine [extracellular space]. Y+LAT2 Utilized transport, encoded by HGNC:11064.

Subsystem: Transport, extracellular